EMBL GEMs Bacillus subtilis subsp subtilis str 168: Nitrogen metabolism
Organism: Bacillus subtilis subsp subtilis str 168
7 reactions and 3 genes.
The model file names no subsystems; reactions are grouped by the subsystem or pathway that their identifiers have in BiGG, VMH, KEGG or MetaCyc, so a group may be only a fragment of its pathway.

reaction | equation | compartment | EC | gene rule | PMID
Allantoinase | Allantoin + H2O => Allantoate + H+ | cytosol | 3.5.2.5 | NP_391121.1 | -
Nitrate reductase (Ubiquinol-8) | Ubiquinol-8 [cytosol] + Nitrate [periplasm] => Ubiquinone-8 [cytosol] + H2O [periplasm] + Nitrite [periplasm] | several | - | - | -
Nitrite Reductase (Ubiquinole-8, periplasm) | 3 Ubiquinol-8 [cytosol] + 2 H+ [periplasm] + Nitrite [periplasm] => 3 Ubiquinone-8 [cytosol] + 2 H2O [periplasm] + Ammonium [periplasm] | several | - | - | -
Nitrite Reductase (Menaquinole-8, periplasm) | 3 Menaquinol 8 [cytosol] + 2 H+ [periplasm] + Nitrite [periplasm] => 3 Menaquinone 8 [cytosol] + 2 H2O [periplasm] + Ammonium [periplasm] | several | - | - | -
Nitric oxide dioxygenase | Nicotinamide adenine dinucleotide - reduced + 2 Nitric oxide + 2 O2 => H+ + Nicotinamide adenine dinucleotide + 2 Nitrate | cytosol | 1.14.12.17 | NP_389187.1 | -
Nitric oxide dioxygenase | Nicotinamide adenine dinucleotide phosphate - reduced + 2 Nitric oxide + 2 O2 => H+ + Nicotinamide adenine dinucleotide phosphate + 2 Nitrate | cytosol | 1.14.12.17 | NP_389187.1 | -
Ureidoglycolate hydrolase | 2 H+ + H2O + (-)-Ureidoglycolate => CO2 + Glyoxylate + 2 Ammonium | cytosol | 3.5.3.19 | NP_391132.1 | -